One subsystem of iEcolC_1368 (pascalaldo/bigg_models_data), a genome-scale metabolic model of an organism or community that the file does not name: 14 reactions and 14 genes.

- Nicotinamide adenine dinucleotide phosphate + D-Serine <-> H+ + Nicotinamide adenine dinucleotide phosphate - reduced + 2-Aminomalonate semialdehyde in the cytosol. D-serine dehydrogenase, encoded by EcolC_2119.
- L-Serine + Nicotinamide adenine dinucleotide phosphate <-> 2-Aminomalonate semialdehyde + H+ + Nicotinamide adenine dinucleotide phosphate - reduced in the cytosol. L-serine dehydrogenase (EC 1.1.1.276), encoded by EcolC_2119.
- ATP + (R)-Glycerate -> ADP + D-Glycerate 2-phosphate + H+ in the cytosol. glycerate kinase (EC 2.7.1.165, 2.7.1.31), encoded by EcolC_0576.
- N-Methyltryptophan + H2O + O2 -> Hydrogen peroxide + L-Tryptophan + Formaldehyde in the cytosol. N-methyltryptophan oxidase (EC 1.5.3.2), encoded by EcolC_2541.
- 3-Phospho-D-glycerate + Nicotinamide adenine dinucleotide -> Nicotinamide adenine dinucleotide - reduced + H+ + 3-Phosphohydroxypyruvate in the cytosol. phosphoglycerate dehydrogenase (EC 1.1.1.95), encoded by EcolC_0797.
- L-Glutamate + 3-Phosphohydroxypyruvate -> O-Phospho-L-serine + 2-Oxoglutarate in the cytosol. phosphoserine transaminase (EC 2.6.1.52), encoded by EcolC_2689.
- O-Phospho-L-serine + H2O -> Phosphate + L-Serine in the cytosol. phosphoserine phosphatase (L-serine) (EC 3.1.3.3), encoded by EcolC_3668.
- L-Serine + 5,6,7,8-Tetrahydrofolate <-> H2O + Glycine + 5,10-Methylenetetrahydrofolate in the cytosol. glycine hydroxymethyltransferase, reversible (EC 2.1.2.1), encoded by EcolC_1126.
- Acetyl-CoA + Glycine <-> L-2-Amino-3-oxobutanoate + Coenzyme A in the cytosol. glycine C-acetyltransferase (EC 2.3.1.29, 2.3.1.37), encoded by EcolC_0091.
- L-Serine -> Pyruvate + Ammonium in the cytosol. L-serine deaminase (EC 4.3.1.15, 4.3.1.17, 4.3.1.19), encoded by EcolC_0586 or EcolC_1819 or EcolC_1819 or EcolC_4286.
- H2O + O-Phospho-L-serine -> Phosphate + L-Serine in the periplasm. phospho-L-serine phosphatase (periplasmic) (EC 3.1.3.3), encoded by EcolC_3972.
- Sarcosine + H2O + O2 -> Hydrogen peroxide + Formaldehyde + Glycine in the cytosol. sarcosine oxidase (EC 1.5.3.1), encoded by EcolC_2541.
- D-Serine -> Pyruvate + Ammonium in the cytosol. D-serine deaminase (EC 4.3.1.18), encoded by EcolC_1303.
- L-Threonine + Nicotinamide adenine dinucleotide -> L-2-Amino-3-oxobutanoate + Nicotinamide adenine dinucleotide - reduced + H+ in the cytosol. L-threonine dehydrogenase (EC 1.1.1.103), encoded by EcolC_0092.

Genes: EcolC_2119, EcolC_1126, EcolC_0091, EcolC_0576, EcolC_2541, EcolC_0797, EcolC_2689, EcolC_3668, EcolC_3972, EcolC_1303, EcolC_0586, EcolC_1819, EcolC_4286, EcolC_0092

Subsystem: Glycine and Serine Metabolism